One subsystem of Model Exported from COBRA Toolbox (Bhagyasri20/Bhagya-sri_projects), a genome-scale metabolic model of Homo sapiens: 4 reactions and 1 gene.

reaction | equation | compartment | EC | gene rule | PMID
1-Alpha-Vitamin D-25-Hydroxylase (D2) | Oxygen + H+ + NADPH + 25-Hydroxyvitamin D2 → H2O + NADP+ + 1-Alpha,25-Dihydroxyvitamin D2 | mitochondrion | - | CYP27B1 | 14671156, 9333115
1-Alpha-Vitamin D-25-Hydroxylase (D3) | Oxygen + H+ + NADPH + Calcidiol → H2O + NADP+ + Calcitriol | mitochondrion | - | CYP27B1 | 14671156, 9333115
RE1303C | Oxygen + H+ + NADPH + Calciol → H2O + Calcidiol + NADP+ | cytoplasm | 1.11.1.7 | - | 7937829
1-Alpha Hydroxylation of 25-Hydroxy Vitamin D | Oxygen + H+ + Calcidiol + NADPH → H2O + NADP+ + Calcitriol | cytoplasm | - | CYP27B1 | 15208365, 15208365, 11158062

Subsystem: Vitamin D metabolism